Generated by homology with MetaCyc database (JunGeng/Microbiota-D3): flavin biosynthesis I (bacteria and plants)
Organism: Akkermansia muciniphila
8 reactions and 5 genes.

1. GTP cyclohydrolase II (GTP-CYCLOHYDRO-II-RXN), EC 3.5.4.25
   GTP + 3 H2O → 2,5-diamino-6-(5-phospho-D-ribosylamino)pyrimidin-4(3H)-one + formate + diphosphate + 2 H+  (system)
   Genes: WP_012419475.1

2. diaminohydroxyphosphoribosylaminopyrimidine deaminase (RIBOFLAVINSYNDEAM-RXN), EC 3.5.4.26
   2,5-diamino-6-(5-phospho-D-ribosylamino)pyrimidin-4(3H)-one + H+ + H2O → ammonium + 5-amino-6-(5-phospho-D-ribosylamino)uracil  (system)
   Genes: WP_157738243.1

3. 5-amino-6-(5-phosphoribosylamino)uracil reductase (RIBOFLAVINSYNREDUC-RXN), EC 1.1.1.193
   5-amino-6-(5-phospho-D-ribosylamino)uracil + NADPH + H+ → 5-amino-6-(5-phospho-D-ribitylamino)uracil + NADP+  (system)
   Genes: WP_157738243.1

4. 5-amino-6-(5-phospho-D-ribitylamino)uracil phosphatase (RIBOPHOSPHAT-RXN), EC 3.1.3.104
   5-amino-6-(5-phospho-D-ribitylamino)uracil + H2O → 5-amino-6-(D-ribitylamino)uracil + phosphate  (system)
   Genes: WP_012420585.1

5. 3,4-dihydroxy-2-butanone-4-phosphate synthase;3,4-dihydroxy-2-butanone 4-phosphate synthase;3,4 dihydroxy-2-butanone-4-phosphate synthase (DIOHBUTANONEPSYN-RXN), EC 4.1.99.12
   D-ribulose 5-phosphate → 1-deoxy-L-glycero-tetrulose 4-phosphate + formate + H+  (system)
   Genes: WP_012419475.1

6. riboflavine synthetase;riboflavin synthase;riboflaving synthase (RIBOFLAVIN-SYN-RXN), EC 2.5.1.9
   2 6,7-dimethyl-8-(1-D-ribityl)lumazine + H+ → 5-amino-6-(D-ribitylamino)uracil + riboflavin  (system)
   Genes: WP_012420653.1

7. riboflavin kinase (RIBOFLAVINKIN-RXN), EC 2.7.1.26
   ATP + riboflavin → ADP + FMN + H+  (system)
   Genes: WP_012419799.1

8. FAD synthetase;FMN adenylyltransferase (FADSYN-RXN), EC 2.7.7.2
   ATP + FMN + H+ → FAD + diphosphate  (system)
   Genes: WP_012419799.1